Exchange and demand reactions in Escherichia coli (genome 562.50519)
Subsystem of BiGGr 562_50519, a genome-scale metabolic model of Escherichia coli (genome 562.50519). It holds 337 reactions.

Boundary reactions, extracellular space, both ways: hydrogenphosphate; carbon dioxide; iron(3+); hydron; manganese(2+); iron(2+); D-glucopyranose; zinc(2+); magnesium(2+); cob(I)alamin(1-); calcium(2+); nickel(2+); copper(2+); selenate; cobalt(2+); water; molybdate; sulfate; ammonium; potassium(1+); sodium(1+); chloride; dioxygen; tungstate; selenite(2-).
Boundary reactions, extracellular space, leaves the system: L-methionine; L-methionine (S)-S-oxide; N-acetyl-D-glucosamine; cellobiose; (R)-carnitine; hypoxanthine; L-isoleucine zwitterion; choline; (S)-lactate; L-leucine zwitterion; D-gluconate; nitrate; L-ornithinium(1+); L-glutamine; L-proline; glycerol; D-mannopyranose; adenine; gamma-aminobutyric acid; acetate; 2-oxoglutarate(2-); L-alanine; L-argininium(1+); L-aspartate(1-); pyruvate; succinate(2-); thymidine; D-ribofuranose; L-tyrosine; cytidine; 2'-deoxycytidine; fumarate(2-); D-glucitol; L-glutamate(1-); guanine; biotinate; 1,4-butanediammonium; spermidine(3+); thymine; xanthosine; 1-(5-hydroxy-2-oxo-2,3-dihydroimidazol-4-yl)urea; uracil; L-valine zwitterion; 7H-xanthine; 2'-deoxyguanosine; aldehydo-L-arabinose; beta-D-fructofuranose; alpha-D-galactose; D-xylopyranose; 2'-deoxyuridine; formate; glycine; dihydrogen; L-lysinium(1+); L-serine; thiamine(1+); L-tryptophan zwitterion; 2'-deoxyinosine; FMN; glutathione disulfide(2-); trimethylamine N-oxide; acetaldehyde; melibiose; sucrose; alpha,alpha-trehalose; palmitoleate; (R)-lactate; myristoleate; hydrogen sulfide; glutathionate(1-); meso-2,6-diaminopimelic acid dizwitterion; N-acetyl-beta-neuraminate; adenosine 5'-monophosphate(2-); dihydroxyacetone; alpha-L-fucose; D-Methionine; L-tartrate(2-); taurine; Maltopentaose; D-glyceraldehyde; D-glucopyranuronate; NMN(-); carbamimidic acid; beta-D-fructofuranose 6-phosphate(2-); L-rhamnopyranose; tetradecanoate; glycolate; D-glucopyranose 6-phosphate(2-); 2-dehydro-3-deoxy-D-gluconate; S-methyl-L-methionine; galactarate(2-); L-idonate; 3H-indole; trans-3-coumarate; acetoacetate; N-acetyl-D-mannosamine; aldehydo-D-galacturonate; adenosine; inosine; sn-glycerol 3-phosphate(2-); butyrate; lactose; octadecanoate; nicotinate; 2'-deoxyadenosine; D-serine; alpha-D-glucosamine 6-phosphate(1-); cadaverine(2+); oleate; cyanate; D-galactonate; glycine betaine; sulfite; L-ascorbic acid; beta-alanine; agmatinium(2+); myo-inositol hexakisphosphate(12-); hydrogenphosphite; hexanoate; L-lyxopyranose; N-Acetylmuramate; decanoate; aldehydo-D-allose; octanoate; 4-(trimethylammonio)butanoate; L-xylulose; GDP(3-); GTP(4-); trimethylammonium; D-fructofuranuronate; Maltotriose; cobinamide; Aerobactin; Coprogen; methane; cobamamide; propionate; nitric oxide; Flavin adenine dinucleotide oxidized; methanol; Fe(III)dicitrate; Fe(III)hydroxamate; Ferrichrome; Fe-enterobactin; Generic ferrioxamine-Fe-III; 3'-AMP(2-); guanosine 3'-monophosphate(2-); 3'-UMP(2-); D-glycerate; (enterobacterial common antigen)x4 core oligosaccharide lipid A.
Boundary reactions, extracellular space, leaves the system: (R)-malate(2-); mercury(2+); ferroheme b(2-); methanesulfonate; 2',3'-cyclic AMP(1-); 2',3'-cyclic GMP(1-); 2',3'-cyclic UMP(1-); sulfonatoacetate; butane-1-sulfonate; ethanesulfonate; tyraminium; IMP(2-); Fe(III)hydoxamate, unloaded; 2,3-diaminopropionate; cadmium(2+); enterobactin; Ferrichrome minus Fe(III); L-cysteinylglycine zwitterion; N,N'-diacetylchitobiose; guanosine 5'-monophosphate(2-); hydrogen peroxide; uridine 5'-monophosphate(2-); pyridoxaminium(1+); fructosyllysine(1+); Phosphoethanolamine KDO(2)-lipid (A); Hepta-acylated core oligosaccharide lipid A (E. coli); ethanolaminium(1+); hexadecanoate; D-glucarate(2-); D-alanine; D-mannitol; maltose; (R)-pantothenate; L-asparagine; citrate(3-); (S)-malate(2-); nitrite; 2-ammonio-2-deoxy-D-glucopyranose; myo-inositol; L-phenylalanine zwitterion; L-threonine zwitterion; uridine; dodecanoate; D-ribofuranose 5-phosphate(2-); glycerol 2-phosphate(2-); Hepta-acylated KDO(2)-lipid (A); cytidine 5'-monophosphate(2-); Maltohexaose; cytosine; ethanol; glycerophosphatidylethanolamine; phenylacetaldehyde; L-histidine zwitterion; dimethyl sulfoxide; (S)-propane-1,2-diol; 3-phenylpropionate; N-acetyl-alpha-D-glucosamine 1-phosphate(2-); galactitol; 1-phosphonato-alpha-D-glucuronate(3-); O-phosphonato-L-threonine(2-); formaldehyde; pyridoxine; N-acetyl-alpha-D-galactosamine; sulfur dioxide; dimethyl sulfide; N-acetyl-alpha-D-galactosamine 1-phosphate(2-); hydrogen cyanide; O(4)-phosphonatotyrosine(2-); UDP-N-acetyl-alpha-D-glucosamine(2-); UDP-N-acetyl-alpha-D-galactosamine(2-); UDP-alpha-D-glucose(2-); UDP-alpha-D-galactose(2-); UDP-alpha-D-glucuronate(3-); 1,4-alpha-D-glucan; O-phosphonato-L-serine(2-); 5'-xanthylate(2-); 2'-deoxyadenosine 5'-monophosphate(2-); 2'-deoxyinosine 5'-phosphate(2-); isethionate; arsenite(3-); thiocyanate; Ferric 2,3-dihydroxybenzoylserine; Ferroxamine minus Fe(3); choline alfoscerate; sn-glycero-3-phosphoglycerol(1-); 1-(sn-glycero-3-O-phosphonato)-1D-myo-inositol; sn-glycero-3-phosphoserine(1-); 2-phenylethanaminium; 3,4-dihydroxyphenylacetaldehyde; L-cysteine zwitterion; guanosine; orotate; 2-(alpha-D-mannosyl)-D-glycerate; L-methionine (R)-S-oxide; 2'-deoxyguanosine 5'-monophosphate(2-); (4-hydroxyphenyl)acetaldehyde; 3-(3-hydroxyphenyl)propanoate; alpha-D-mannose 6-phosphate(2-); Thiosulfate; dinitrogen oxide; Maltotetraose; D-alanyl-D-alanine zwitterion; dTMP(2-); (R)-lipoic acid; pyridoxal; D-glucopyranose 1-phosphate(2-); L-prolinylglycine zwitterion; beta-D-galactose; dUMP(2-); (R)-propane-1,2-diol; superoxide; alpha-D-galactose 1-phosphate(2-); 2'-deoxycytosine 5'-monophosphate(2-); 2',3'-cyclic CMP(1-); 3'-CMP(2-); 7H-purine-2,6,8-triol; shikimate; Coprogen unloaded (no Fe(III)); silver(1+); D-cysteine zwitterion; O-acetyl-L-serine; copper(1+); aerobactinate(3-); dopaminium(1+); D-tartrate(2-); L-galactonate; L-homoserine; (S)-carnitine; L-alanine-D-glutamate-meso-2,6-diaminoheptanedioate-D-alanine; 5-dehydro-D-gluconate; L-alanine-D-glutamate-meso-2,6-diaminoheptanedioate; psicosyllysine(1+); N-Acetyl-D-glucosamine(anhydrous)N-Acetylmuramic acid; propanal; L-alanyl-D-glutamate(1-); S-methyl-5-thio-D-ribofuranose; L-alanyl-L-glutamate(1-); tetracycline zwitterion; minocycline zwitterion; hydroquinone O-beta-D-glucopyranoside; D-xylonate; (2R,4S)-2-methyltetrahydrofuran-2,3,3,4-tetrol; doxorubicin; 3-sulfopropanediol(1-); caesium(1+); Fusidic acid; methylphosphonate(1-); chloramphenicol; novobiocin; 2-deoxy-D-glucopyranose.
Boundary reactions, extracellular space, leaves the system: 6-sulfo-alpha-D-quinovose(1-); N-(4-aminobenzoyl)-L-glutamate; rifampicin; 1-O-methyl-Beta-D-glucuronate; (-)-quinic acid; 3-hydroxypropionate.
Boundary reactions, cytosol, leaves the system: S-adenosyl-4-methylthio-2-oxobutanoate; 5-deoxy-D-ribose; oxamate; ammonioacetaldehyde; p-cresol; (2R,4S)-2-methyltetrahydrofuran-2,3,3,4-tetrol.